# Cardiolipin Biosynthesis CL(8:0/12:0/15:0/i-18:0) (SMP0304986)

Organism: Mus musculus
Category: Metabolite Pathway / Metabolic

## Description
Cardiolipin (CL) is an important component of the inner mitochondrial membrane where it constitutes about 20% of the total lipid composition. It is essential for the optimal function of numerous enzymes that are involved in mitochondrial energy metabolism (Wikipedia). Cardiolipin biosynthesis occurs mainly in the mitochondria, but there also exists an alternative synthesis route for CDP-diacylglycerol that takes place in the endoplasmic reticulum. This second route may supplement this pathway. All membrane-localized enzymes are coloured dark green in the image. First, dihydroxyacetone phosphate (or glycerone phosphate) from glycolysis is used by the cytosolic enzyme glycerol-3-phosphate dehydrogenase [NAD(+)] to synthesize sn-glycerol 3-phosphate. Second, the mitochondrial outer membrane enzyme glycerol-3-phosphate acyltransferase esterifies an acyl-group to the sn-1 position of sn-glycerol 3-phosphate to form 1-acyl-sn-glycerol 3-phosphate (lysophosphatidic acid or LPA). Third, the enzyme 1-acyl-sn-glycerol-3-phosphate acyltransferase converts LPA into phosphatidic acid (PA or 1,2-diacyl-sn-glycerol 3-phosphate) by esterifying an acyl-group to the sn-2 position of the glycerol backbone. PA is then transferred to the inner mitochondrial membrane to continue cardiolipin synthesis. Fourth, magnesium-dependent phosphatidate cytidylyltransferase catalyzes the conversion of PA into CDP-diacylglycerol. Fifth, CDP-diacylglycerol--glycerol-3-phosphate 3-phosphatidyltransferase synthesizes phosphatidylglycerophosphate (PGP). Sixth, phosphatidylglycerophosphatase and protein-tyrosine phosphatase dephosphorylates PGP to form phosphatidylglycerol (PG). Last, cardiolipin synthase catalyzes the synthesis of cardiolipin by transferring a phosphatidyl group from a second CDP-diacylglycerol to PG. It requires a divalent metal cation cofactor.

## References
PMID 3027100, PMID 3755721, PMID 3015943, PMID 1721057, PMID 16682971, PMID 16141072